# Phosphatidylethanolamine Biosynthesis PE(16:0/18:3(9Z,12Z,15Z)) (SMP0071726, PW072742)

Organism: Arabidopsis thaliana
Category: Metabolite Pathway / Metabolic

## Description
Phosphatidylethanolamines (PE) are a class of phospholipids that incorporate a phosphoric acid headgroup into a diacylglycerol backbone. They are the second most abundant phospholipid in eukaryotic cell membranes, and contrary to phosphatidylcholine, it is concentrated with phosphatidylserine in the cell membrane's inner leaflet. In Arabidopsis thaliana, there exist two phosphatidylethanolamine biosynthesis pathways. The first pathway consists of mainly enzymes localized to either the cytosol or the cell membrane. Cell membrane-localized enzymes in this pathway are not drawn as such for clarity. Instead, they are indicated with a dark green colour and appear to be free floating in the cytosol. This first pathway begins with serine decarboxylase catalyzing the biosynthesis of ethanolamine from serine. It requires pyridoxal 5'-phosphate as a cofactor. Next, choline/ethanolamine kinase, localized to the cell membrane, catalyzes the conversion of ethanolamine to phosphoethanolamine. Then ethanolamine-phosphate cytidylyltransferase, localized to the mitochondria outer membrane, catalyzes the conversion of phosphoethanolamine to CDP-ethanolamine. Last, choline/ethanolaminephosphotransferase, localized to the cell membrane, catalyzes phosphatidylethanolamine CDP-ethanolamine, respectively. The second pathway consists of mainly enzymes localized to the endoplasmic reticulum membrane (also depicted in dark green in the image. Beginning in the cytosol, glycerol-3-phosphate dehydrogenase [NAD(+)] catalyzes the interconversion of glycerone phosphate (from glycolysis) and glycerol 3-phosphate. After glycerol 3-phosphate enters the endoplasmic reticulum, glycerol-3-phosphate acyltransferase esterifies the acyl-group from acyl-CoA to the sn-1 position of glycerol-3-phosphate. Third, 1-acyl-sn-glycerol-3-phosphate acyltransferase 2 catalyzes the conversion of lysophosphatidic acid (LPA or 1-acyl-sn-glycerol 3-phosphate) into phosphatidic acid (PA or 1,2-diacyl-sn-glycerol 3-phosphate) by incorporating an acyl moiety at the 2nd position. Fourth, phosphatidate cytidylyltransferase catalyzes the conversion of a 1,2-diacyl-sn-glycerol 3-phosphate into a CDP-diacylglycerol. It requires a magnesium ion as a cofactor. Fifth, CDP-diacylglycerol--serine O-phosphatidyltransferase catalyzes the synthesis of phosphatidylserine from L-serine and a CDP-diacylglycerol. Last, phosphatidylserine decarboxylase catalyzes the formation of phosphatidylethanolamine from phosphatidylserine. It requires pyruvate as a cofactor.

## Reactions
1. Hydrogen Ion + L-Serine => Ethanolamine + Carbon dioxide; enzyme: serine decarboxylase (EMB1075); EC 4.1.1.-
2. Ethanolamine + Adenosine triphosphate => Adenosine diphosphate + Hydrogen Ion + O-Phosphoethanolamine; enzyme: choline/ethanolamine kinase (CK1); EC 2.7.1.82
3. Cytidine triphosphate + O-Phosphoethanolamine => CDP-Ethanolamine + Pyrophosphate; enzyme: ethanolamine-phosphate cytidylyltransferase (PECT1); EC 2.7.7.14
4. NADH + Dihydroxyacetone phosphate + Hydrogen Ion <=> NAD + Glycerol 3-phosphate; enzyme: glycerol-3-phosphate dehydrogenase [NAD(+)] (GPDHC1); EC 1.1.1.8
5. Transport: Glycerol 3-phosphate [Cytosol] => Glycerol 3-phosphate [Endoplasmic Reticulum]
6. Palmityl-CoA + Glycerol 3-phosphate => Coenzyme A + LPA(16:0/0:0); enzyme: glycerol-3-phosphate acyltransferase 1 (GPAT1)
7. alpha-Linolenoyl-CoA + LPA(16:0/0:0) => Coenzyme A + PA(16:0/18:3(9Z,12Z,15Z)); enzyme: 1-acyl-sn-glycerol-3-phosphate acyltransferase 2 (LPAT2)
8. PA(16:0/18:3(9Z,12Z,15Z)) + Cytidine triphosphate => CDP-DG(16:0/18:3(9Z,12Z,15Z)) + Pyrophosphate; enzyme: phosphatidate cytidylyltransferase 1 (CDS1)
9. CDP-DG(16:0/18:3(9Z,12Z,15Z)) + L-Serine => Cytidine monophosphate + PS(16:0/18:3(9Z,12Z,15Z)); enzyme: CDP-diacylglycerol--serine O-phosphatidyltransferase (PSS1)
10. PS(16:0/18:3(9Z,12Z,15Z)) => Carbon dioxide + PE(16:0/18:3(9Z,12Z,15Z)); enzyme: phosphatidylserine decarboxylase proenzyme 3 (PSD3)
11. Transport: PE(16:0/18:3(9Z,12Z,15Z)) [Endoplasmic Reticulum] => PE(16:0/18:3(9Z,12Z,15Z)) [Cytosol]
12. Water + PE(16:0/18:3(9Z,12Z,15Z)) => DG(16:0/18:3(9Z,12Z,15Z)/0:0) + O-Phosphoethanolamine; enzyme: non-specific phospholipase C4 (NPC4)
13. DG(16:0/18:3(9Z,12Z,15Z)/0:0) + CDP-Ethanolamine => Cytidine monophosphate + PE(16:0/18:3(9Z,12Z,15Z)); enzyme: choline/ethanolaminephosphotransferase 1 (AAPT1)
14. Water + PE(16:0/18:3(9Z,12Z,15Z)) => Ethanolamine + PA(16:0/18:3(9Z,12Z,15Z)); enzyme: phospholipase D alpha (PLDALPHA1)

## Linked pathways
Phosphatidylcholine Biosynthesis via O-Phosphoethanolamine; Glycolysis via Dihydroxyacetone phosphate

## Proteins
choline/ethanolamine kinase (CK1, Q9M9H6); serine decarboxylase (EMB1075, Q9MA74); phospholipase D alpha (PLDALPHA1, Q38882); phosphatidylserine decarboxylase proenzyme 3 (PSD3, A4GNA8); non-specific phospholipase C4 (NPC4, Q9SRQ7); choline/ethanolaminephosphotransferase 1 (AAPT1, O82567); ethanolamine-phosphate cytidylyltransferase (PECT1, Q9ZVI9); CDP-diacylglycerol--serine O-phosphatidyltransferase (PSS1, F4HXY7); 1-acyl-sn-glycerol-3-phosphate acyltransferase 2 (LPAT2, Q8LG50); phosphatidate cytidylyltransferase 1 (CDS1, O04928); glycerol-3-phosphate dehydrogenase [NAD(+)] (GPDHC1, O22216); glycerol-3-phosphate acyltransferase 1 (GPAT1, Q9SHJ5)

## Metabolites
Adenosine diphosphate; Adenosine triphosphate; CDP-DG(16:0/18:3(9Z,12Z,15Z)); CDP-Ethanolamine; Carbon dioxide; Coenzyme A; Cytidine monophosphate; Cytidine triphosphate; DG(16:0/18:3(9Z,12Z,15Z)/0:0); Dihydroxyacetone phosphate; Ethanolamine; Glycerol 3-phosphate; Hydrogen Ion; L-Serine; LPA(16:0/0:0); NAD; NADH; O-Phosphoethanolamine; PA(16:0/18:3(9Z,12Z,15Z)); PE(16:0/18:3(9Z,12Z,15Z)); PS(16:0/18:3(9Z,12Z,15Z)); Palmityl-CoA; Pyrophosphate; Water; alpha-Linolenoyl-CoA

## References
PMID 21554450, PMID 15772283, PMID 22791820, PMID 23995083, PMID 15147879, PMID 11130712, PMID 27862469, PMID 14593172